De Novo Triacylglycerol Biosynthesis TG(22:0/a-13:0/20:0) (SMP0161379)

Organism: Bos taurus
Category: Metabolite Pathway / Metabolic
Propagated by homology from SMP0036343

Description:
A triglyceride (TG, triacylglycerol, TAG, or triacylglyceride) is an ester derived from glycerol and three fatty acids. Triglycerides are the main constituents of body fat in humans and other animals, as well as vegetable fat. They are also present in the blood to enable the bidirectional transference of adipose fat and blood glucose from the liver, and are a major component of human skin oils. (Wikipedia) De novo biosynthesis of triglycerides is also known as the phosphatidic acid pathway, and it is mainly associated with the liver and adipose tissue. All membrane-localized enzymes are coloured dark green in the image. First, dihydroxyacetone phosphate (or glycerone phosphate) from glycolysis is used by the cytosolic enzyme glycerol-3-phosphate dehydrogenase [NAD(+)] to synthesize sn-glycerol 3-phosphate. Second, the mitochondrial outer membrane enzyme glycerol-3-phosphate acyltransferase esterifies an acyl-group to the sn-1 position of sn-glycerol 3-phosphate to form 1-acyl-sn-glycerol 3-phosphate (lysophosphatidic acid or LPA). The next three steps are localized to the endoplasmic reticulum membrane. The enzyme 1-acyl-sn-glycerol-3-phosphate acyltransferase converts LPA into phosphatidic acid (1,2-diacyl-sn-glycerol 3-phosphate) by esterifying an acyl-group to the sn-2 position of the glycerol backbone. Next, magnesium-dependent phosphatidate phosphatase catalyzes the conversion of phosphatidic acid into diacylglycerol. Last, the enzyme diacylglycerol O-acyltransferase synthesizes triacylglycerol from diacylglycerol and a fatty acyl-CoA.

Reactions among these elements:
1. Dihydroxyacetone phosphate + NADH => Glycerol 3-phosphate + NAD; catalyst: Glycerol-3-phosphate dehydrogenase [NAD(+)], cytoplasmic (GPD1)
2. Docosanoyl-CoA + Glycerol 3-phosphate => Coenzyme A + LysoPA(22:0/0:0); catalyst: Glycerol-3-phosphate acyltransferase (GNPAT)
3. LysoPA(22:0/0:0) + Anteisotridecanoyl-CoA => Coenzyme A + PA(22:0/a-13:0); catalyst: 1-Acyl-sn-glycerol-3-phosphate acyltransferase (AGPAT1)
4. PA(22:0/a-13:0) + Water => DG(22:0/a-13:0/0:0) + Phosphate; catalyst: Phosphatidate phosphatase
5. DG(22:0/a-13:0/0:0) + Eicosanoyl-CoA => TG(22:0/a-13:0/20:0) + Coenzyme A; catalyst: Diacylglycerol O-acyltransferase

Proteins:
Glycerol-3-phosphate dehydrogenase [NAD(+)], cytoplasmic (GPD1, Q5EA88)

Metabolites:
Anteisotridecanoyl-CoA; Coenzyme A; DG(22:0/a-13:0/0:0); Dihydroxyacetone phosphate; Docosanoyl-CoA; Eicosanoyl-CoA; Glycerol 3-phosphate; Hydrogen Ion; LysoPA(22:0/0:0); NAD; NADH; PA(22:0/a-13:0); Phosphate; TG(22:0/a-13:0/20:0); Water

References:
PMID 16305752, PMID 16276094, PMID 11860120, PMID 19393038, PMID 11827942, PMID 12077321